AGORA2 Bacillus thuringiensis serovar monterrey BGSC 4AJ1: Peptide metabolism
Organism: Bacillus thuringiensis serovar monterrey BGSC 4AJ1
18 reactions and 7 genes.

1. Hydrolysis of L-alanyl-L-aspartate, EC 3.4.11.23
   L-alanyl-L-aspartate + H2O <-> L-alanine + L-aspartate  (cytosol)
   Genes: (BTHUR0007_RS00455 or BTHUR0007_RS07560 or BTHUR0007_RS26575) or BTHUR0007_RS24805 or (BTHUR0007_RS20635 or BTHUR0007_RS18970) or BTHUR0007_RS11655

2. Hydrolysis of L-alanyl-L-glutamine, EC 3.4.11.23
   L-alanyl-L-glutamine + H2O <-> L-alanine + L-glutamine  (cytosol)
   Genes: (BTHUR0007_RS00455 or BTHUR0007_RS07560 or BTHUR0007_RS26575) or BTHUR0007_RS24805 or (BTHUR0007_RS18970 or BTHUR0007_RS20635) or BTHUR0007_RS11655

3. Hydrolysis of L-alanyl-L-glutamate, EC 3.4.11.23
   L-alanyl-L-glutamate + H2O <-> L-alanine + L-glutamate  (cytosol)
   Genes: (BTHUR0007_RS07560 or BTHUR0007_RS00455 or BTHUR0007_RS26575) or BTHUR0007_RS24805 or (BTHUR0007_RS20635 or BTHUR0007_RS18970) or BTHUR0007_RS11655

4. Hydrolysis of L-alanylglycine, EC 3.4.11.23
   L-alanylglycine + H2O <-> L-alanine + Glycine  (cytosol)
   Genes: (BTHUR0007_RS07560 or BTHUR0007_RS00455 or BTHUR0007_RS26575) or BTHUR0007_RS24805 or (BTHUR0007_RS20635 or BTHUR0007_RS18970) or BTHUR0007_RS11655

5. Hydrolysis of L-alanyl-L-histidine, EC 3.4.11.23
   L-alanyl-L-histidine + H2O <-> L-alanine + L-histidine  (cytosol)
   Genes: (BTHUR0007_RS26575 or BTHUR0007_RS00455 or BTHUR0007_RS07560) or BTHUR0007_RS24805 or (BTHUR0007_RS20635 or BTHUR0007_RS18970) or BTHUR0007_RS11655

6. Hydrolysis of L-alanyl-L-leucine, EC 3.4.11.23
   L-alanyl-L-leucine + H2O <-> L-alanine + L-leucine  (cytosol)
   Genes: (BTHUR0007_RS26575 or BTHUR0007_RS00455 or BTHUR0007_RS07560) or BTHUR0007_RS24805 or (BTHUR0007_RS20635 or BTHUR0007_RS18970) or BTHUR0007_RS11655

7. Hydrolysis of L-alanyl-L-threonine, EC 3.4.11.23
   L-alanyl-L-threonine + H2O <-> L-alanine + L-threonine  (cytosol)
   Genes: (BTHUR0007_RS07560 or BTHUR0007_RS00455 or BTHUR0007_RS26575) or BTHUR0007_RS24805 or (BTHUR0007_RS18970 or BTHUR0007_RS20635) or BTHUR0007_RS11655

8. Hydrolysis of L-methionyl-L-alanine, EC 3.4.11.23
   H2O + L-methionyl-L-alanine <-> L-alanine + L-methionine  (cytosol)
   Genes: (BTHUR0007_RS26575 or BTHUR0007_RS07560 or BTHUR0007_RS00455) or BTHUR0007_RS24805 or (BTHUR0007_RS20635 or BTHUR0007_RS18970) or BTHUR0007_RS11655

9. Hydrolysis of Glycyl-L-methionine, EC 3.4.11.23
   Glycyl-L-methionine + H2O <-> Glycine + L-methionine  (cytosol)
   Genes: (BTHUR0007_RS07560 or BTHUR0007_RS00455 or BTHUR0007_RS26575) or BTHUR0007_RS24805 or (BTHUR0007_RS18970 or BTHUR0007_RS20635) or BTHUR0007_RS11655

10. Hydrolysis of Glycyl-L-asparagine, EC 3.4.11.23
   Glycyl-L-asparagine + H2O <-> L-asparagine + Glycine  (cytosol)
   Genes: (BTHUR0007_RS26575 or BTHUR0007_RS00455 or BTHUR0007_RS07560) or BTHUR0007_RS24805 or (BTHUR0007_RS18970 or BTHUR0007_RS20635) or BTHUR0007_RS11655

11. Hydrolysis of Glycyl-L-aspartate, EC 3.4.11.23
   Glycyl-L-aspartate + H2O <-> L-aspartate + Glycine  (cytosol)
   Genes: (BTHUR0007_RS26575 or BTHUR0007_RS07560 or BTHUR0007_RS00455) or BTHUR0007_RS24805 or (BTHUR0007_RS20635 or BTHUR0007_RS18970) or BTHUR0007_RS11655

12. Hydrolysis of Glycyl-L-glutamine, EC 3.4.11.23
   Glycyl-L-glutamine + H2O <-> L-glutamine + Glycine  (cytosol)
   Genes: (BTHUR0007_RS07560 or BTHUR0007_RS00455 or BTHUR0007_RS26575) or BTHUR0007_RS24805 or (BTHUR0007_RS20635 or BTHUR0007_RS18970) or BTHUR0007_RS11655

13. Hydrolysis of Glycyl-L-glutamate, EC 3.4.11.23
   Glycyl-L-glutamate + H2O <-> L-glutamate + Glycine  (cytosol)
   Genes: (BTHUR0007_RS26575 or BTHUR0007_RS07560 or BTHUR0007_RS00455) or BTHUR0007_RS24805 or (BTHUR0007_RS20635 or BTHUR0007_RS18970) or BTHUR0007_RS11655

14. Hydrolysis of Glycylleucine, EC 3.4.11.2
   Glycylleucine + H2O <-> Glycine + L-leucine  (cytosol)
   Genes: (BTHUR0007_RS07560 or BTHUR0007_RS00455 or BTHUR0007_RS26575) or BTHUR0007_RS24805 or (BTHUR0007_RS20635 or BTHUR0007_RS18970) or BTHUR0007_RS11655

15. Hydrolysis of Glycylphenylalanine, EC 3.4.11.2
   Glycylphenylalanine + H2O <-> Glycine + L-phenylalanine  (cytosol)
   Genes: (BTHUR0007_RS00455 or BTHUR0007_RS07560 or BTHUR0007_RS26575) or BTHUR0007_RS24805 or (BTHUR0007_RS20635 or BTHUR0007_RS18970) or BTHUR0007_RS11655

16. Hydrolysis of Prolylglycine, EC 3.4.13.18
   Glycylproline + H2O <-> Glycine + L-proline  (cytosol)
   Genes: (BTHUR0007_RS00455 or BTHUR0007_RS07560 or BTHUR0007_RS26575) or BTHUR0007_RS24805 or (BTHUR0007_RS20635 or BTHUR0007_RS18970) or BTHUR0007_RS11655

17. Hydrolysis of Glycyl-L-tyrosine, EC 3.4.11.23
   Glycyl-L-tyrosine + H2O <-> Glycine + L-tyrosine  (cytosol)
   Genes: (BTHUR0007_RS26575 or BTHUR0007_RS00455 or BTHUR0007_RS07560) or BTHUR0007_RS24805 or (BTHUR0007_RS18970 or BTHUR0007_RS20635) or BTHUR0007_RS11655

18. Gly-Cys aminopeptidase
   Gly-Cys + H2O -> L-cysteine + Glycine  (cytosol)
   Genes: (BTHUR0007_RS26575 or BTHUR0007_RS07560 or BTHUR0007_RS00455) or BTHUR0007_RS24805 or (BTHUR0007_RS20635 or BTHUR0007_RS18970) or BTHUR0007_RS11655

Genes: BTHUR0007_RS00455, BTHUR0007_RS07560, BTHUR0007_RS26575, BTHUR0007_RS24805, BTHUR0007_RS20635, BTHUR0007_RS18970, BTHUR0007_RS11655